Path2Models BMID000000142078: Fatty acid biosynthesis
Organism: Dehalococcoides mccartyi BTF08
33 reactions and 6 genes.
The model assigns no subsystems; reactions are grouped by the KEGG pathway of their KEGG reaction, so a group may be only a fragment of its pathway. Arrows are two-way because the pipeline did not curate directions.

- H(+) + NADH(2-) + (2E)-Octadecenoyl-[acp] ⇌ Octadecanoyl-[acyl-carrier protein] + NAD(+) in the intracellular. R07765 (EC 1.3.1.93), encoded by btf_1150. KEGG R07765.
- H(+) + NADH(2-) + trans-Hexadec-2-enoyl-[acp] ⇌ NAD(+) + palmitoyl-[acyl-carrier protein] in the intracellular. Hexadecanoyl-[acyl-carrier protein]:malonyl-CoA C-acyltransferase(decarboxylating, oxoacyl- and enoyl-reducing) (EC 1.3.1.9, 2.3.1.86), encoded by btf_1150. KEGG R04969.
- CO(2) + 3-Oxostearoyl-[acp] + holo-[acyl-carrier protein] ⇌ carboxyacetyl-[acyl-carrier protein] + palmitoyl-[acyl-carrier protein] in the intracellular. R07762 (EC 2.3.1.179, 2.3.1.199, 2.3.1.41), encoded by btf_912. KEGG R07762.
- H(+) + trans-Hexadec-2-enoyl-[acp] + NADPH ⇌ NADP(+) + palmitoyl-[acyl-carrier protein] in the intracellular. Hexadecanoyl-[acyl-carrier protein:malonyl-CoA C-acyltransferase(decarboxylating, oxoacyl- and enoyl-reducing and thioester-hydrolysing) (EC 1.3.1.10, 2.3.1.85), encoded by btf_1150. KEGG R04970.
- H(+) + 3-Oxostearoyl-[acp] + NADPH ⇌ 3-Hydroxyoctadecanoyl-[acp] + NADP(+) in the intracellular. R07763 (EC 1.1.1.100), encoded by btf_1155. KEGG R07763.
- H(+) + 3-oxopalmitoyl-[acyl-carrier protein] + NADPH ⇌ (3R)-3-Hydroxypalmitoyl-[acyl-carrier protein] + NADP(+) in the intracellular. (3R)-3-Hydroxypalmitoyl-[acyl-carrier-protein]:NADP+ oxidoreductase (EC 1.1.1.100, 2.3.1.85, 2.3.1.86), encoded by btf_1155. KEGG R04543.
- H(+) + 3-Oxotetradecanoyl-[acp] + NADPH ⇌ (3R)-3-Hydroxytetradecanoyl-[acyl-carrier protein] + NADP(+) in the intracellular. (3R)-3-Hydroxytetradecanoyl-[acyl-carrier-protein]:NADP+ oxidoreductase (EC 1.1.1.100, 2.3.1.85, 2.3.1.86), encoded by btf_1155. KEGG R04566.
- H(+) + 3-Oxododecanoyl-[acp] + NADPH ⇌ (R)-3-Hydroxydodecanoyl-[acp] + NADP(+) in the intracellular. (3R)-3-Hydroxydodecanoyl-[acyl-carrier-protein]:NADP+ oxidoreductase (EC 1.1.1.100, 2.3.1.85, 2.3.1.86), encoded by btf_1155. KEGG R04964.
- H(+) + 3-Oxodecanoyl-[acp] + NADPH ⇌ (3R)-3-Hydroxydecanoyl-[acyl-carrier protein] + NADP(+) in the intracellular. (3R)-3-Hydroxydecanoyl-[acyl-carrier-protein]:NADP+ oxidoreductase (EC 1.1.1.100, 2.3.1.85, 2.3.1.86), encoded by btf_1155. KEGG R04534.
- H(+) + 3-Oxooctanoyl-[acp] + NADPH ⇌ (3R)-3-Hydroxyoctanoyl-[acyl-carrier protein] + NADP(+) in the intracellular. (3R)-3-Hydroxyoctanoyl-[acyl-carrier-protein]:NADP+ oxidoreductase (EC 1.1.1.100, 2.3.1.85, 2.3.1.86), encoded by btf_1155. KEGG R04536.
- H(+) + 3-Oxohexanoyl-[acp] + NADPH ⇌ (R)-3-Hydroxyhexanoyl-[acp] + NADP(+) in the intracellular. (3R)-3-Hydroxyhexanoyl-[acyl-carrier-protein]:NADP+ oxidoreductase (EC 1.1.1.100, 2.3.1.85, 2.3.1.86), encoded by btf_1155. KEGG R04953.
- H(+) + acetoacetyl-[acyl-carrier protein] + NADPH ⇌ NADP(+) + (3R)-3-Hydroxybutanoyl-[acyl-carrier protein] in the intracellular. (3R)-3-Hydroxybutanoyl-[acyl-carrier protein]:NADP+ oxidoreductase (EC 1.1.1.100, 2.3.1.85, 2.3.1.86), encoded by btf_1155. KEGG R04533.
- H(+) + trans-Tetradec-2-enoyl-[acp] + NADPH ⇌ NADP(+) + myristoyl-[acyl-carrier protein] in the intracellular. Tetradecanoyl-[acyl-carrier protein]:malonyl-CoA C-acyltransferase(decarboxylating, oxoacyl- and enoyl-reducing and thioester-hydrolysing) (EC 1.3.1.10, 2.3.1.85), encoded by btf_1150. KEGG R04967.
- CO(2) + 3-oxopalmitoyl-[acyl-carrier protein] + holo-[acyl-carrier protein] ⇌ carboxyacetyl-[acyl-carrier protein] + myristoyl-[acyl-carrier protein] in the intracellular. Tetradecanoyl-[acyl-carrier protein]:malonyl-[acyl-carrier-protein] C-acyltransferase (decarboxylating) (EC 2.3.1.179, 2.3.1.180, 2.3.1.41, 2.3.1.85, 2.3.1.86), encoded by btf_912. KEGG R04968.
- CO(2) + 3-Oxotetradecanoyl-[acp] + holo-[acyl-carrier protein] ⇌ carboxyacetyl-[acyl-carrier protein] + a dodecanoyl-[acp] in the intracellular. dodecanoyl-[acyl-carrier-protein]:malonyl-[acyl-carrier-protein] C-acyltransferase (decarboxylating) (EC 2.3.1.179, 2.3.1.180, 2.3.1.41, 2.3.1.85, 2.3.1.86), encoded by btf_912. KEGG R04726.
- H(+) + NADH(2-) + trans-Dodec-2-enoyl-[acp] ⇌ a dodecanoyl-[acp] + NAD(+) in the intracellular. Dodecanoyl-[acyl-carrier protein]:malonyl-CoA C-acyltransferase(decarboxylating, oxoacyl- and enoyl-reducing) (EC 1.3.1.9, 2.3.1.86), encoded by btf_1150. KEGG R04724.
- H(+) + trans-Dodec-2-enoyl-[acp] + NADPH ⇌ NADP(+) + a dodecanoyl-[acp] in the intracellular. Dodecanoyl-[acyl-carrier protein]: malonyl-CoA C-acyltransferase(decarboxylating, oxoacyl- and enoyl-reducing and thioester-hydrolysing) (EC 1.3.1.10, 2.3.1.85), encoded by btf_1150. KEGG R04725.
- H(+) + trans-Dec-2-enoyl-[acp] + NADPH ⇌ decanoyl-[acyl-carrier protein] + NADP(+) in the intracellular. Decanoyl-[acyl-carrier protein]:malonyl-CoA C-acyltransferase(decarboxylating, oxoacyl- and enoyl-reducing and thioester-hydrolysing) (EC 1.3.1.10, 2.3.1.85), encoded by btf_1150. KEGG R04962.
- CO(2) + 3-Oxododecanoyl-[acp] + holo-[acyl-carrier protein] ⇌ decanoyl-[acyl-carrier protein] + carboxyacetyl-[acyl-carrier protein] in the intracellular. Decanoyl-[acyl-carrier protein]:malonyl-[acyl-carrier-protein] C-acyltransferase (decarboxylating) (EC 2.3.1.179, 2.3.1.180, 2.3.1.41, 2.3.1.85, 2.3.1.86), encoded by btf_912. KEGG R04963.
- H(+) + NADH(2-) + trans-Dec-2-enoyl-[acp] ⇌ decanoyl-[acyl-carrier protein] + NAD(+) in the intracellular. Decanoyl-[acyl-carrier protein]:malonyl-CoA C-acyltransferase(decarboxylating, oxoacyl- and enoyl-reducing) (EC 1.3.1.9, 2.3.1.86), encoded by btf_1150. KEGG R04961.
- H(+) + NADH(2-) + trans-Tetradec-2-enoyl-[acp] ⇌ myristoyl-[acyl-carrier protein] + NAD(+) in the intracellular. Tetradecanoyl-[acyl-carrier protein]:malonyl-CoA C-acyltransferase(decarboxylating, oxoacyl- and enoyl-reducing) (EC 1.3.1.9, 2.3.1.86), encoded by btf_1150. KEGG R04966.
- H(+) + NADH(2-) + trans-Oct-2-enoyl-[acp] ⇌ NAD(+) + octanoyl-[acyl-carrier protein] in the intracellular. Octanoyl-[acyl-carrier protein]:malonyl-CoA C-acyltransferase(decarboxylating, oxoacyl- and enoyl-reducing) (EC 1.3.1.9, 2.3.1.86), encoded by btf_1150. KEGG R04958.
- H(+) + NADH(2-) + trans-Hex-2-enoyl-[acp] ⇌ Hexanoyl-[acp] + NAD(+) in the intracellular. Hexanoyl-[acyl-carrier protein]:malonyl-CoA C-acyltransferase(decarboxylating, oxoacyl- and enoyl-reducing) (EC 1.3.1.9, 2.3.1.86), encoded by btf_1150. KEGG R04955.
- CO(2) + 3-Oxooctanoyl-[acp] + holo-[acyl-carrier protein] ⇌ carboxyacetyl-[acyl-carrier protein] + Hexanoyl-[acp] in the intracellular. hexanoyl-[acyl-carrier protein]:malonyl-[acyl-carrier-protein] C-acyltransferase (decarboxylating) (EC 2.3.1.179, 2.3.1.180, 2.3.1.41, 2.3.1.85, 2.3.1.86), encoded by btf_912. KEGG R04957.
- H(+) + trans-Hex-2-enoyl-[acp] + NADPH ⇌ Hexanoyl-[acp] + NADP(+) in the intracellular. Hexanoyl-[acyl-carrier protein]:oxoacyl- and enoyl-reducing and thioester-hydrolysing) (EC 1.3.1.10, 2.3.1.85), encoded by btf_1150. KEGG R04956.
- H(+) + trans-Oct-2-enoyl-[acp] + NADPH ⇌ NADP(+) + octanoyl-[acyl-carrier protein] in the intracellular. Octanoyl-[acyl-carrier protein]:malonyl-CoA C-acyltransferase(decarboxylating, oxoacyl- and enoyl-reducing and thioester-hydrolysing) (EC 1.3.1.10, 2.3.1.85), encoded by btf_1150. KEGG R04959.
- H(+) + But-2-enoyl-[acyl-carrier protein] + NADPH ⇌ Butyryl-[acp] + NADP(+) in the intracellular. Butyryl-[acyl-carrier protein]:malonyl-CoA C-acyltransferase(decarboxylating, oxoacyl- and enoyl-reducing and thioester-hydrolysing) (EC 1.3.1.10), encoded by btf_1150. KEGG R04430.
- CO(2) + 3-Oxohexanoyl-[acp] + holo-[acyl-carrier protein] ⇌ carboxyacetyl-[acyl-carrier protein] + Butyryl-[acp] in the intracellular. butyryl-[acyl-carrier protein]:malonyl-[acyl-carrier-protein] C-acyltransferase (decarboxylating) (EC 2.3.1.179, 2.3.1.180, 2.3.1.41, 2.3.1.85, 2.3.1.86), encoded by btf_912. KEGG R04952.
- H(+) + NADH(2-) + But-2-enoyl-[acyl-carrier protein] ⇌ Butyryl-[acp] + NAD(+) in the intracellular. Butyryl-[acyl-carrier protein]:malonyl-CoA C-acyltransferase(decarboxylating, oxoacyl- and enoyl-reducing) (EC 1.3.1.9, 2.3.1.86), encoded by btf_1150. KEGG R04429.
- CO(2) + 3-Oxodecanoyl-[acp] + holo-[acyl-carrier protein] ⇌ carboxyacetyl-[acyl-carrier protein] + octanoyl-[acyl-carrier protein] in the intracellular. Octanoyl-[acyl-carrier protein]:malonyl-[acyl-carrier-protein] C-acyltransferase (decarboxylating) (EC 2.3.1.179, 2.3.1.180, 2.3.1.41, 2.3.1.85, 2.3.1.86), encoded by btf_912. KEGG R04960.
- CoA + carboxyacetyl-[acyl-carrier protein] ⇌ malonyl-CoA(5-) + holo-[acyl-carrier protein] in the intracellular. Malonyl-CoA:[acyl-carrier-protein] S-malonyltransferase (EC 2.3.1.0, 2.3.1.39, 2.3.1.85, 2.3.1.86), encoded by btf_1154. KEGG R01626.
- acetyl-[acyl-carrier protein] + carboxyacetyl-[acyl-carrier protein] ⇌ acetoacetyl-[acyl-carrier protein] + CO(2) + holo-[acyl-carrier protein] in the intracellular. Acyl-[acyl-carrier-protein]:malonyl-[acyl-carrier-protein] C-acyltransferase (decarboxylating) (EC 2.3.1.179, 2.3.1.180, 2.3.1.41, 2.3.1.85, 2.3.1.86), encoded by btf_912. KEGG R04355.
- diphosphate(3-) + AMP + palmitoyl-CoA ⇌ palmitate + CoA + ATP in the intracellular. Palmitate:CoA ligase (AMP-forming) (EC 6.2.1.12, 6.2.1.3), encoded by btf_842 or btf_987. KEGG R01280.